Gut microbiome atlas model msp_0180: Pentose and glucuronate interconversions
Organism: Blautia coccoides == Blautia producta (metagenomic species pangenome msp_0180)
28 reactions.
The model file names no subsystems; reactions are grouped by the subsystem or pathway that their identifiers have in BiGG, VMH, KEGG or MetaCyc, so a group may be only a fragment of its pathway.

1. 2,5-dioxopentanoate:NADP+ 5-oxidoreductase (rxn00196), EC 1.2.1.26
   H2O + NADP + 2,5-Dioxopentanoate => NADPH + 2-Oxoglutarate + 2 H+  (cytosol)

2. UDPglucose:NAD+ oxidoreductase (rxn00211), EC 1.1.1.22
   H2O + 2 NAD + UDP-glucose => 2 NADH + 3 H+ + UDPglucuronate  (cytosol)

3. D-xylose:NAD+ 1-oxidoreductase (rxn01041), EC 1.1.1.175, 1.1.1.121
   NAD + Xylose <=> NADH + H+ + D-Xylonolactone  (cytosol)

4. D-xylose:NADP+ 1-oxidoreductase (rxn01042), EC 1.1.1.179
   NADP + Xylose <=> NADPH + H+ + D-Xylonolactone  (cytosol)

5. D-Xylonolactone lactonohydrolase (rxn01751), EC 3.1.1.68
   H2O + D-Xylonolactone => H+ + D-Xylonate  (cytosol)

6. D-Altronate hydro-lyase (rxn01122), EC 4.2.1.7
   D-Altronate => H2O + 2-keto-3-deoxygluconate  (cytosol)

7. ATP:D-xylulose 5-phosphotransferase (rxn01199), EC 2.7.1.17
   ATP + D-Lyxulose => ADP + D-Xylulose5-phosphate  (cytosol)

8. L-ribulose-5-phosphate 4-epimerase (rxn04082), EC 5.1.3.4
   L-ribulose-5-phosphate <=> D-Xylulose5-phosphate  (cytosol)

9. L-Arabitol:NAD+ 1-oxidoreductase (rxn01290), EC 1.1.1.21
   NADH + H+ + L-Arabinose => NAD + L-Lyxitol  (cytosol)

10. L-Arabitol:NADP+ 1-oxidoreductase (rxn01291), EC 1.1.1.21
   NADPH + H+ + L-Arabinose => NADP + L-Lyxitol  (cytosol)

11. L-Arabinose ketol-isomerase (rxn01292), EC 5.3.1.4
   L-Arabinose <=> L-Ribulose  (cytosol)

12. ATP:L-ribulose 5-phosphotransferase (rxn01763), EC 2.7.1.16
   ATP + L-Ribulose => ADP + L-ribulose-5-phosphate  (cytosol)

13. L-ribulose-5-phosphate 3-epimerase (rxn02321), EC 5.1.3.22, 5.-.-.-
   L-ribulose-5-phosphate <=> L-Xylulose 5-phosphate  (cytosol)

14. D-Lyxose ketol-isomerase (rxn01386), EC 5.3.1.15
   D-Lyxulose <=> D-Lyxose  (cytosol)

15. ATP:L-rhamnulose 1-phosphotransferase (rxn01390), EC 2.7.1.5
   ATP + L-Lyxulose <=> ADP + L-Xylulose 1-phosphate  (cytosol)

16. L-Xylulose 1-phosphate lactaldehyde-lyase (rxn01308), EC 4.1.2.19
   L-Xylulose 1-phosphate => Glycerone-phosphate + Glycolaldehyde  (cytosol)

17. D-Mannonate:NAD+ 5-oxidoreductase (rxn01775), EC 1.1.1.57
   NAD + D-Mannonate <=> NADH + H+ + D-Fructuronate  (cytosol)

18. D-Glucuronate ketol-isomerase (rxn01080), EC 5.3.1.12
   Glucuronate <=> D-Fructuronate  (cytosol)

19. D-Altronate:NAD+ 3-oxidoreductase (rxn01857), EC 1.1.1.58
   NAD + D-Altronate <=> NADH + H+ + D-Tagaturonate  (cytosol)

20. D-Galacturonate ketol-isomerase (rxn01457), EC 5.3.1.12
   D-Galacturonate <=> D-Tagaturonate  (cytosol)

21. 5-Dehydro-4-deoxy-D-glucuronate ketol-isomerase (rxn03043), EC 5.3.1.17
   5-Dehydro-4-deoxy-D-glucuronate <=> 2,5-Diketo-3-deoxy-D-gluconate  (cytosol)

22. 2-Dehydro-3-deoxy-D-gluconate:NAD+ 5-oxidoreductase (rxn01124), EC 1.1.1.125, 1.1.1.127
   NADH + H+ + 2,5-Diketo-3-deoxy-D-gluconate => NAD + 2-keto-3-deoxygluconate  (cytosol)

23. D-mannonate hydro-lyase (rxn03885), EC 4.2.1.8
   D-Mannonate => H2O + 2-keto-3-deoxygluconate  (cytosol)

24. D-arabinitol:NADP+ oxidoreductase (rxn04941), EC 1.1.1.287
   NADPH + H+ + D-Lyxulose => NADP + D-Lyxitol  (cytosol)

25. D-arabinitol:NADP+ oxidoreductase (rxn04942), EC 1.1.1.287
   NADP + D-Lyxitol <=> NADPH + H+ + D-Ribulose  (cytosol)

26. ATP:D-ribulose 5-phosphotransferase (rxn01114), EC 2.7.1.16, 2.7.1.47
   ATP + D-Ribulose => ADP + D-Ribulose5-phosphate  (cytosol)

27. rxn05122, EC 3.2.1.67
   H2O + Digalacturonate => 2 D-Galacturonate  (cytosol)

28. beta-D-Glucuronoside glucuronosohydrolase (rxn06005), EC 3.2.1.31
   H2O + Glucuronide => Alcohol + Glucuronate  (cytosol)